Path2Models BMID000000140924: Biosynthesis of type II polyketide products
Organism: Thermoanaerobacter italicus (strain DSM 9252 / Ab9)
1 reaction and 2 genes.
The model assigns no subsystems; reactions are grouped by the KEGG pathway of their KEGG reaction, so a group may be only a fragment of its pathway. Arrows are two-way because the pipeline did not curate directions.

1. FMNH2:NAD+ oxidoreductase (MNXR55427_i), EC 1.5.1.-, 1.5.1.29, 1.5.1.39, 1.5.1.41, 1.5.1.42
   2 H(+) + NADH(2-) + flavin mononucleotide ⇌ FMNH2 + NAD(+)  (intracellular)
   Genes: MetaCyc_GHTM_12_MONOMER or MetaCyc_GHTM_985_MONOMER
   KEGG R05705